# Cardiolipin Biosynthesis CL(20:4(5Z,8Z,11Z,14Z)/18:0/22:5(4Z,7Z,10Z,13Z,16Z)/22:5(7Z,10Z,13Z,16Z,19Z)) (SMP0072045, PW073061)

Organism: Mus musculus
Category: Metabolic

## Summary
Cardiolipin (CL) is an important component of the inner mitochondrial membrane where it constitutes about 20% of the total lipid composition. It is essential for the optimal function of numerous enzymes that are involved in mitochondrial energy metabolism (Wikipedia). Cardiolipin biosynthesis occurs mainly in the mitochondria, but there also exists an alternative synthesis route for CDP-diacylglycerol that takes place in the endoplasmic reticulum. This second route may supplement this pathway. All membrane-localized enzymes are coloured dark green in the image. First, dihydroxyacetone phosphate (or glycerone phosphate) from glycolysis is used by the cytosolic enzyme glycerol-3-phosphate dehydrogenase [NAD(+)] to synthesize sn-glycerol 3-phosphate. Second, the mitochondrial outer membrane enzyme glycerol-3-phosphate acyltransferase esterifies an acyl-group to the sn-1 position of sn-glycerol 3-phosphate to form 1-acyl-sn-glycerol 3-phosphate (lysophosphatidic acid or LPA). Third, the enzyme 1-acyl-sn-glycerol-3-phosphate acyltransferase converts LPA into phosphatidic acid (PA or 1,2-diacyl-sn-glycerol 3-phosphate) by esterifying an acyl-group to the sn-2 position of the glycerol backbone. PA is then transferred to the inner mitochondrial membrane to continue cardiolipin synthesis. Fourth, magnesium-dependent phosphatidate cytidylyltransferase catalyzes the conversion of PA into CDP-diacylglycerol. Fifth, CDP-diacylglycerol--glycerol-3-phosphate 3-phosphatidyltransferase synthesizes phosphatidylglycerophosphate (PGP). Sixth, phosphatidylglycerophosphatase and protein-tyrosine phosphatase dephosphorylates PGP to form phosphatidylglycerol (PG). Last, cardiolipin synthase catalyzes the synthesis of cardiolipin by transferring a phosphatidyl group from a second CDP-diacylglycerol to PG. It requires a divalent metal cation cofactor.

## Reactions
1. NADH + Dihydroxyacetone phosphate + Hydrogen Ion => NAD + Glycerol 3-phosphate; enzyme: Glycerol-3-phosphate dehydrogenase [NAD(+)], cytoplasmic (Gpd1)
2. Arachidonyl-CoA + Glycerol 3-phosphate => Coenzyme A + LPA(20:4(5Z,8Z,11Z,14Z)/0:0); enzyme: Glycerol-3-phosphate acyltransferase 1, mitochondrial (Gpam)
3. Stearoyl-CoA + LPA(20:4(5Z,8Z,11Z,14Z)/0:0) => Coenzyme A + PA(20:4(5Z,8Z,11Z,14Z)/18:0); enzyme: 1-acyl-sn-glycerol-3-phosphate acyltransferase epsilon (Agpat5)
4. Transport: PA(20:4(5Z,8Z,11Z,14Z)/18:0) [Mitochondrial Outer Membrane] => PA(20:4(5Z,8Z,11Z,14Z)/18:0) [Mitochondrial Inner Membrane]
5. Cytidine triphosphate + PA(20:4(5Z,8Z,11Z,14Z)/18:0) => CDP-DG(20:4(5Z,8Z,11Z,14Z)/18:0) + Pyrophosphate; enzyme: Phosphatidate cytidylyltransferase 2 (Cds2); EC 2.7.7.41
6. CDP-DG(20:4(5Z,8Z,11Z,14Z)/18:0) + Glycerol 3-phosphate => Cytidine monophosphate + PGP(20:4(5Z,8Z,11Z,14Z)/18:0); enzyme: CDP-diacylglycerol--glycerol-3-phosphate 3-phosphatidyltransferase, mitochondrial (Pgs1); EC 2.7.8.5
7. Water + PGP(20:4(5Z,8Z,11Z,14Z)/18:0) => PG(20:4(5Z,8Z,11Z,14Z)/18:0) + Phosphate; enzyme: Phosphatidylglycerophosphatase and protein-tyrosine phosphatase 1 (Ptpmt1)
8. PG(20:4(5Z,8Z,11Z,14Z)/18:0) + CDP-DG(22:5(4Z,7Z,10Z,13Z,16Z)/22:5(7Z,10Z,13Z,16Z,19Z)) => Cytidine monophosphate + CL(20:4(5Z,8Z,11Z,14Z)/18:0/22:5(4Z,7Z,10Z,13Z,16Z)/22:5(7Z,10Z,13Z,16Z,19Z)); enzyme: Cardiolipin synthase (CMP-forming) (Crls1)

## Linked pathways
Glycolysis via Dihydroxyacetone phosphate

## Proteins
Glycerol-3-phosphate acyltransferase 1, mitochondrial (Gpam, Q61586); Phosphatidylglycerophosphatase and protein-tyrosine phosphatase 1 (Ptpmt1, Q66GT5); CDP-diacylglycerol--glycerol-3-phosphate 3-phosphatidyltransferase, mitochondrial (Pgs1, Q8BHF7); Phosphatidate cytidylyltransferase 2 (Cds2, Q99L43); 1-acyl-sn-glycerol-3-phosphate acyltransferase epsilon (Agpat5, Q9D1E8); Cardiolipin synthase (CMP-forming) (Crls1, Q80ZM8); Glycerol-3-phosphate dehydrogenase [NAD(+)], cytoplasmic (Gpd1, P13707)

## Metabolites
Arachidonyl-CoA; CDP-DG(20:4(5Z,8Z,11Z,14Z)/18:0); CDP-DG(22:5(4Z,7Z,10Z,13Z,16Z)/22:5(7Z,10Z,13Z,16Z,19Z)); CL(20:4(5Z,8Z,11Z,14Z)/18:0/22:5(4Z,7Z,10Z,13Z,16Z)/22:5(7Z,10Z,13Z,16Z,19Z)); Coenzyme A; Cytidine monophosphate; Cytidine triphosphate; Dihydroxyacetone phosphate; Glycerol 3-phosphate; Hydrogen Ion; LPA(20:4(5Z,8Z,11Z,14Z)/0:0); NAD; NADH; PA(20:4(5Z,8Z,11Z,14Z)/18:0); PG(20:4(5Z,8Z,11Z,14Z)/18:0); PGP(20:4(5Z,8Z,11Z,14Z)/18:0); Phosphate; Pyrophosphate; Stearoyl-CoA; Water